Model Exported from COBRA Toolbox (emilpaulitz/PCM): Glycine, serine and threonine metabolism
Organism: an organism or community that the file does not name
22 reactions and 22 genes.

reaction | equation | compartment | EC | gene rule | PMID
ATP:L-aspartate 4-phosphotransferase | Adenosine 5-triphosphate + Aspartate => Adenosine 5-diphosphate + Aspartyl-4-phosphate | chloroplast | 2.7.2.4 | ATBur_0_1G37760 or ATBur_0_3G11090 or ATBur_0_4G27040 or ATBur_0_5G21210 | -
L-Aspartate-4-semialdehyde:NADP+ oxidoreductase (phosphorylating) | NADP+ + Orthophosphate + Aspartate 4-semialdehyde <=> NADPH + H+, proton + Aspartyl-4-phosphate | chloroplast | 1.2.1.11 | - | -
3-Phospho-D-glycerate:NAD+ 2-oxidoreductase | NAD+ + 3-Phosphoglycerate <=> NADH + H+, proton + 3-Phosphohydroxypyruvate | chloroplast | 1.1.1.95 | ATBur_0_1G26330 or ATBur_0_3G28710 or ATBur_0_4G41400 | -
L-Homoserine:NAD+ oxidoreductase | NAD+ + Homoserine <=> NADH + H+, proton + Aspartate 4-semialdehyde | chloroplast | 1.1.1.3 | ATBur_0_1G37760 or ATBur_0_4G27040 | -
L-homoserine:NADP+ oxidoreductase | NADP+ + Homoserine <=> NADPH + H+, proton + Aspartate 4-semialdehyde | chloroplast | 1.1.1.3 | ATBur_0_1G37760 or ATBur_0_4G27040 | -
p-cumic alcohol:NAD+ oxidoreductase | H2O, water + NAD+ + Betaine aldehyde <=> NADH + 2 H+, proton + Betaine | chloroplast | 1.2.1.8 | At1g74920 | -
choline,reduced-ferredoxin:oxygen oxidoreductase | O2, oxygen + 2 H+, proton + 2 Reduced ferredoxin + Choline => 2 H2O, water + 2 Oxidized ferredoxin + Betaine aldehyde | chloroplast | 1.14.15.7 | At4g29890 | -
O-phospho-L-serine phosphohydrolase | H2O, water + O-Phosphoserine => Orthophosphate + Serine | chloroplast | 3.1.3.3 | ATBur_0_1G27170 | -
L-serine ammonia-lyase | Serine => Ammonia + Pyruvate | chloroplast | 4.3.1.19, 4.3.1.17 | ATBur_0_3G18900 | -
L-serine:pyruvate aminotransferase | Pyruvate + Serine + H+, proton <=> L-Alanine + Hydroxypyruvate | chloroplast | 2.6.1.51 | - | -
D-glycerate:NAD+ 2-oxidoreductase | NADH + Hydroxypyruvate => NAD+ + Glycerate | chloroplast | 1.1.1.26, 1.1.1.29, 1.1.1.81 | - | -
D-glycerate:NADP+ 2-oxidoreductase | NADPH + Hydroxypyruvate => NADP+ + Glycerate | chloroplast | 1.1.1.79, 1.1.1.81 | At1g17650 | -
L-serine hydro-lyase [adding 1-C-(indol-3-yl)glycerol 3-phosphate; L-tryptophan and glyceraldehyde-3-phosphate-forming] | Serine + Indoleglycerol phosphate => H2O, water + L-Tryptophan + 2 H+, proton + Glyceraldehyde 3-phosphate | chloroplast | 4.2.1.20 | (ATBur_0_3G49860 and ATBur_0_4G34240) or (ATBur_0_3G49860 and ATBur_0_5G53590) | -
O-phospho-L-homoserine phosphate-lyase (adding water;L-threonine-forming) | H2O, water + O-Phosphohomoserine => Orthophosphate + L-Threonine | chloroplast | 4.2.3.1 | ATBur_0_1G64990 or ATBur_0_4G36990 | -
L-threonine ammonia-lyase (2-oxobutanoate-forming) | L-Threonine => Ammonia + 2-Oxobutanoate | chloroplast | 4.3.1.19 | ATBur_0_3G18900 | -
L-threonine acetaldehyde-lyase (glycine-forming) | L-Threonine <=> Glycine + Acetaldehyde | chloroplast | 4.1.2.48, 4.1.2.5 | - | -
p-cumic alcohol:NADP+ oxidoreductase | H2O, water + NADP+ + Betaine aldehyde => NADPH + 2 H+, proton + Betaine | chloroplast | 1.2.1.8 | At1g74920 | -
L-serine hydro-lyase (adding homocysteine; L-cystathionine-forming) | Serine + Homocysteine <=> H2O, water + Cystathionine | chloroplast | 4.2.1.22 | - | -
3-Phosphoserine:2-oxoglutarate aminotransferase | alpha-Ketoglutarate, 2-Oxoglutarate + O-Phosphoserine <=> Glutamate + 3-Phosphohydroxypyruvate | chloroplast | 2.6.1.52 | ATBur_0_2G17510 or ATBur_0_4G42820 | -
D-phosphoglycerate 2,3-phosphomutase | 2-Phosphoglycerate <=> 3-Phosphoglycerate | chloroplast | 5.4.2.11, 5.4.2.12 | ATBur_0_1G30440 or ATBur_0_1G69980 | -
H-Ser kinase | Adenosine 5-triphosphate + Homoserine => Adenosine 5-diphosphate + H+, proton + O-Phosphohomoserine | chloroplast | 2.7.1.39 | ATBur_0_2G17160 | -
choline dehydrogenase | NAD+ + Choline => NADH + H+, proton + Betaine aldehyde | chloroplast | 1.1.1.1 | - | -